Glycerolipid metabolism in an organism or community that the file does not name
Subsystem of GintestinalisAssemblageAWB (maureencarey/paradigm), a genome-scale metabolic model of an organism or community that the file does not name. It holds 18 reactions and 4 genes.
The model file names no subsystems; reactions are grouped by the subsystem or pathway that their identifiers have in BiGG, VMH, KEGG or MetaCyc, so a group may be only a fragment of its pathway.

- D-Glyceraldehyde + H+ + NADPH -> Glycerol + NADP+ in the cytosol. Alcohol dehydrogenase  glycerol  NADP (EC 1.1.1.72, 1.1.1.2, 1.1.1.372, 1.1.1.21), encoded by GL50803_7260-t26_1-p1 or GL50803_9008-t26_1-p1.
- Glycerol + NADP+ -> Dihydroxyacetone + H+ + NADPH in the cytosol. Glycerol dehydrogenase  NADP dependent (EC 1.1.1.156), encoded by GL50803_7260-t26_1-p1.
- ATP + CoA + Octadecenoate (n-C18:1) -> AMP + (11Z)-octadecenoyl-coa + Diphosphate in the cytosol. Long-chain acyl-CoA synthetase (18:1(11Z)), encoded by GL50803_9062-t26_1-p1.
- 1-octadec-11-enoyl-sn-glycerol 3-phosphate + (11Z)-octadecenoyl-coa -> CoA + 1-(11Z)-octadecenoyl,2-(11Z)-octadecenoyl-sn-glycerol 3-phosphate in the cytosol. 1-octadec-11-enoyl-sn-glycerol 3-phosphate O-acyltransferase ((11Z)-C18:1) (CoA substrate), encoded by GL50803_14403-t26_1-p1.
- 1-octadec-9-enoyl-sn-glycerol 3-phosphate + (11Z)-octadecenoyl-coa -> CoA + 1-(9Z)-octadecenoyl,2-(11Z)-octadecenoyl-sn-glycerol 3-phosphate in the cytosol. 1-octadec-9-enoyl-sn-glycerol 3-phosphateO-acyltransferase ((11Z)-C18:1) (CoA substrate), encoded by GL50803_14403-t26_1-p1.
- Glycerol 3-phosphate + (11Z)-octadecenoyl-coa -> 1-octadec-11-enoyl-sn-glycerol 3-phosphate + CoA in the cytosol. Glycerol-3-phosphate: acyl-coa acyltransferase (18:1(11Z)), encoded by GL50803_14403-t26_1-p1.
- 1-octadec-11-enoyl-sn-glycerol 3-phosphate + Palmitoyl-CoA (n-C16:0CoA) -> CoA + 1-(11Z)-octadecenoyl,2-hexadecanoyl-sn-glycerol 3-phosphate in the cytosol. 1-octadec-11-enoyl-sn-glycerol 3-phosphate O-acyltransferase (n-C16:0) (CoA substrate), encoded by GL50803_14403-t26_1-p1.
- 1-octadec-11-enoyl-sn-glycerol 3-phosphate + (9Z)-octadecenoyl-coa -> CoA + 1-(11Z)-octadecenoyl,2-(9Z)-octadecenoyl-sn-glycerol 3-phosphate in the cytosol. 1-octadec-11-enoyl-sn-glycerol 3-phosphate O-acyltransferase ((9Z)-C18:1) (CoA substrate), encoded by GL50803_14403-t26_1-p1.
- 1-hexadecanoyl-sn-glycerol 3-phosphate + (11Z)-octadecenoyl-coa -> CoA + 1-hexadecanoyl,2-(11Z)-octadecenoyl-sn-glycerol 3-phosphate in the cytosol. 1-hexadecanoyl-sn-glycerol 3-phosphate O-acyltransferase ((11Z)-C18:1) (CoA substrate), encoded by GL50803_14403-t26_1-p1.
- Glycerol 3-phosphate + Palmitoyl-CoA (n-C16:0CoA) -> 1-hexadecanoyl-sn-glycerol 3-phosphate + CoA in the cytosol. Glycerol-3-phosphate: acyl-coa acyltransferase (16:0) (EC 2.3.1.15), encoded by GL50803_14403-t26_1-p1.
- 1-hexadecanoyl-sn-glycerol 3-phosphate + (9Z)-octadecenoyl-coa -> CoA + 1-hexadecanoyl,2-(9Z)-octadecenoyl-sn-glycerol 3-phosphate in the cytosol. 1-hexadecanoyl-sn-glycerol 3-phosphate O-acyltransferase ((9Z)-C18:1) (CoA substrate), encoded by GL50803_14403-t26_1-p1.
- ATP + CoA + Octadecenoate (18:1(9Z)) -> AMP + (9Z)-octadecenoyl-coa + Diphosphate in the cytosol. Long-chain acyl-CoA synthetase (18:1(9Z)), encoded by GL50803_9062-t26_1-p1.
- 1-octadec-9-enoyl-sn-glycerol 3-phosphate + (9Z)-octadecenoyl-coa -> CoA + 1,2-di-(9Z)-octadecenoyl-sn-glycerol 3-phosphate in the cytosol. 1-octadec-9-enoyl-sn-glycerol 3-phosphateO-acyltransferase ((9Z)-C18:1) (CoA substrate), encoded by GL50803_14403-t26_1-p1.
- Glycerol 3-phosphate + (9Z)-octadecenoyl-coa -> 1-octadec-9-enoyl-sn-glycerol 3-phosphate + CoA in the cytosol. Glycerol-3-phosphate: acyl-coa acyltransferase (18:1(9Z)), encoded by GL50803_14403-t26_1-p1.
- 1-octadec-9-enoyl-sn-glycerol 3-phosphate + Palmitoyl-CoA (n-C16:0CoA) -> CoA + 1-(9Z)-octadecenoyl,2-hexadecanoyl-sn-glycerol 3-phosphate in the cytosol. 1-octadec-9-enoyl-sn-glycerol 3-phosphateO-acyltransferase (n-C16:0) (CoA substrate), encoded by GL50803_14403-t26_1-p1.
- 1-octadecanoyl-sn-glycerol 3-phosphate + (9Z)-octadecenoyl-coa -> CoA + 1-octadecanoyl,2-(9Z)-octadecenoyl-sn-glycerol 3-phosphate in the cytosol. 1-octadecanoyl-sn-glycerol 3-phosphate O-acyltransferase ((9Z)-C18:1) (CoA substrate), encoded by GL50803_14403-t26_1-p1.
- ATP + CoA + Octadecanoate (n-C18:0) -> AMP + Octadecanoyl-coa + Diphosphate in the cytosol. Long-chain acyl-CoA synthetase (18:0), encoded by GL50803_9062-t26_1-p1.
- Glycerol 3-phosphate + Octadecanoyl-coa -> 1-octadecanoyl-sn-glycerol 3-phosphate + CoA in the cytosol. Glycerol-3-phosphate: acyl-coa acyltransferase (18:0), encoded by GL50803_14403-t26_1-p1.